P. pastoris model iMT1026 v3 (27410/group-assignment-2021-group-8-malonic-acid-in-k-phaffii): Transport, ER
Organism: Komagataella phaffii GS115
39 reactions.

reaction | equation | compartment | EC | gene rule | PMID
GLCter: Glucose transport into ER | D-Glucose [cytosol] ⇌ D-Glucose [endoplasmic Reticulum] | several | - | - | -
M4MPDOLter: (GlcNAc)2(Man)5(PP-Dol)1 Transport, ER | (alpha-D-Mannosyl)4-beta-D-mannosyl-diacetylchitobiosyldiphosphodolichol [cytosol] ⇌ (alpha-D-Mannosyl)4-beta-D-mannosyl-diacetylchitobiosyldiphosphodolichol [endoplasmic Reticulum] | several | - | - | -
MANter: mannose efflux from endoplasmic reticulum | D-Mannose [endoplasmic Reticulum] → D-Mannose [cytosol] | several | - | - | -
SPHS1Pter: Sphingosine transport, ER | sphingosine 1-phosphate [cytosol] ⇌ sphingosine 1-phosphate [endoplasmic Reticulum] | several | - | - | -
NADHter: NADH transport into ER | NADH [cytosol] ⇌ NADH [endoplasmic Reticulum] | several | - | - | -
NADter: NAD transport into ER | NAD+ [cytosol] ⇌ NAD+ [endoplasmic Reticulum] | several | - | - | -
NADPHter: NADPH transport into ER | NADPH [cytosol] ⇌ NADPH [endoplasmic Reticulum] | several | - | - | -
NADPter: NADP transport into ER | NADP [cytosol] ⇌ NADP [endoplasmic Reticulum] | several | - | - | -
GPAILter: D-glucosaminylphosphatidylinositol flipping to ER | D-glucosaminylphosphatidylinositol [cytosol] → D-glucosaminylphosphatidylinositol [endoplasmic Reticulum] | several | - | - | -
12DGRter: Diacylglycerol transport into ER | 1,2-Diacylglycerol, yeast-specific [cytosol] ⇌ 1,2-Diacylglycerol, yeast-specific [endoplasmic Reticulum] | several | - | - | -
PEter: Phosphatidylethanolamine transport into ER | phosphatidylethanolamine, yeast-specific [cytosol] ⇌ phosphatidylethanolamine, yeast-specific [endoplasmic Reticulum] | several | - | - | -
PAter: Phosphatidate transport into ER | Phosphatidate, yeast-specific [cytosol] ⇌ Phosphatidate, yeast-specific [endoplasmic Reticulum] | several | - | - | -
DOLter: Dolichol transport, ER | Dolichol [cytosol] ⇌ Dolichol [endoplasmic Reticulum] | several | - | - | -
DOLPt2er: dolichol phosphate endoplasmic reticular transport via proton symport | H+ [cytosol] + Dolichyl phosphate [cytosol] ⇌ Dolichyl phosphate [endoplasmic Reticulum] + H+ [endoplasmic Reticulum] | several | - | - | -
MANNANter: mannan endoplasmic reticulum transport via diffusion | Mannan [cytosol] ⇌ Mannan [endoplasmic Reticulum] | several | - | - | -
PSPH1Pter: Pytosphingosine 1-phosphate transport into ER | Phytosphingosine 1-phosphate [cytosol] → Phytosphingosine 1-phosphate [endoplasmic Reticulum] | several | - | - | -
SPH1Pter: sph1p transport | Sphinganine 1-phosphate [cytosol] → Sphinganine 1-phosphate [endoplasmic Reticulum] | several | - | - | -
ERGSTter: Ergosterol transport, ER | Ergosterol [endoplasmic Reticulum] ⇌ Ergosterol [cytosol] | several | - | - | -
ERGTETROLter: Ergosta-5,6,22,24,(28)-tetraen-3beta-ol endoplamic reticular transport | Ergosta-5,7,22,24,(28)-tetraen-3beta-ol [cytosol] ⇌ Ergosta-5,7,22,24,(28)-tetraen-3beta-ol [endoplasmic Reticulum] | several | - | - | -
H2Oter: H2O endoplasmic reticulum transport | H2O [cytosol] ⇌ H2O [endoplasmic Reticulum] | several | - | - | -
O2ter: O2  transport, endoplasmic reticulum | Oxygen [cytosol] ⇌ Oxygen [endoplasmic Reticulum] | several | - | - | -
SQ23EPXter: Squalene-2,3-epoxide endoplamic reticular transport | (S)-2,3-Epoxysqualene [endoplasmic Reticulum] ⇌ (S)-2,3-Epoxysqualene [cytosol] | several | - | - | -
SQLter: squalene endoplamic reticular transport | Squalene [cytosol] ⇌ Squalene [endoplasmic Reticulum] | several | - | - | -
COAtr: COA transporter, endoplasmic reticulum | CoA [endoplasmic Reticulum] ⇌ CoA [cytosol] | several | - | - | -
PMTCOAtr: Palmitoyl-CoA transport | Palmitoyl-CoA [cytosol] ⇌ Palmitoyl-CoA [endoplasmic Reticulum] | several | - | - | -
ACter: Acetate transport into ER | Acetate [endoplasmic Reticulum] ⇌ Acetate [cytosol] | several | - | - | -
PIt2er: phosphate ER transport via symport | Phosphate [endoplasmic Reticulum] + H+ [endoplasmic Reticulum] ⇌ H+ [cytosol] + Phosphate [cytosol] | several | - | - | -
ATPter: ATP transport into ER via diffusion | ATP [cytosol] ⇌ ATP [endoplasmic Reticulum] | several | - | - | -
ADPter: ADP transport into ER via diffusion | ADP [cytosol] ⇌ ADP [endoplasmic Reticulum] | several | - | - | -
PTD1INOter: Phosphatidylinositol transport into ER | phosphatidyl-1D-myo-inositol, yeast-specific [endoplasmic Reticulum] ⇌ phosphatidyl-1D-myo-inositol, yeast-specific [cytosol] | several | - | - | -
CDPter: CDP tranport into peroxisomes via diffusion | CDP [endoplasmic Reticulum] ⇌ CDP [cytosol] | several | - | - | -
UDPGLCtr: UDP-D-glucose transport to ER | UDP-glucose [cytosol] ⇌ UDP-glucose [endoplasmic Reticulum] | several | - | - | -
CTPter: CTP transport into ER via diffusion | CTP [cytosol] ⇌ CTP [endoplasmic Reticulum] | several | - | - | -
ATPter_H: ADP-ATP ER transport | ATP [cytosol] + ADP [endoplasmic Reticulum] ⇌ ADP [cytosol] + ATP [endoplasmic Reticulum] | several | - | - | -
GDPMANter: GDP-D-Mannose transport into ER | GDP-D-mannose [cytosol] ⇌ GDP-D-mannose [endoplasmic Reticulum] | several | - | - | -
H2O2ter: h2o2 transport (diffusion) | H2O2 [endoplasmic Reticulum] ⇌ H2O2 [cytosol] | several | - | - | -
LCYSTINter: L-Cystine ER transport | L-Cystine [endoplasmic Reticulum] ⇌ L-Cystine [cytosol] | several | - | - | -
UMPter: UMP transport | UMP [endoplasmic Reticulum] → UMP [cytosol] | several | - | - | -
Htr: H+ transport to ER | H+ [cytosol] ⇌ H+ [endoplasmic Reticulum] | several | - | - | -